Nucleotide metabolism - Rugositalea oryzae
KEGG pathway rhz01232
Organism: Rugositalea oryzae (Prokaryotes > Bacteria > Alphaproteobacteria > Rugositalea)
Derived from the reference map by orthology, which does not show that the pathway is active here.
Class: Pathway map

[Guanine ribonucleotide biosynthesis, IMP => GDP,GTP (module M00050, complete in this genome)]
Step 1: IMP => Xanthosine 5'-phosphate. IMP + NAD+ + H2O <=> Xanthosine 5'-phosphate + NADH + H+ (R01130, EC 1.1.1.205). Catalysed by IMP dehydrogenase: RHPLAN_45520.
Step 2: Xanthosine 5'-phosphate => GMP. ATP + Xanthosine 5'-phosphate + Ammonia <=> AMP + Diphosphate + GMP (R01230, EC 6.3.5.2). Catalysed by GMP synthase (glutamine-hydrolysing): RHPLAN_04050, RHPLAN_45420, RHPLAN_61840. Alternatively: ATP + Xanthosine 5'-phosphate + L-Glutamine + H2O <=> AMP + Diphosphate + GMP + L-Glutamate (R01231, EC 6.3.5.2). Catalysed by GMP synthase (glutamine-hydrolysing): RHPLAN_04050, RHPLAN_45420, RHPLAN_61840.
Step 3: GMP <=> GDP. ATP + GMP <=> ADP + GDP (R00332, EC 2.7.4.8). Catalysed by guanylate kinase: RHPLAN_44860.
Step 4: GDP <=> GTP. ATP + GDP <=> ADP + GTP (R00330, EC 2.7.4.6). Catalysed by nucleoside-diphosphate kinase: RHPLAN_44740.

[Pyrimidine ribonucleotide biosynthesis, UMP => UDP/UTP,CDP/CTP (module M00052, complete in this genome)]
Step 1: UMP <=> UDP. ATP + UMP <=> ADP + UDP (R00158, EC 2.7.4.22). Catalysed by uridylate kinase: RHPLAN_39070.
Step 2: UDP <=> UTP. ATP + UDP <=> ADP + UTP (R00156, EC 2.7.4.6). Catalysed by nucleoside-diphosphate kinase: RHPLAN_44740.
Step 3: UTP => CTP. ATP + UTP + Ammonia <=> ADP + Orthophosphate + CTP (R00571, EC 6.3.4.2). Catalysed by CTP synthase: RHPLAN_39360. Alternatively: ATP + UTP + L-Glutamine + H2O <=> ADP + Orthophosphate + CTP + L-Glutamate (R00573, EC 6.3.4.2). Catalysed by CTP synthase: RHPLAN_39360.
Step 4: CTP <=> CDP. ATP + CDP <=> ADP + CTP (R00570, EC 2.7.4.6). Catalysed by nucleoside-diphosphate kinase: RHPLAN_44740.

[Adenine ribonucleotide degradation, AMP => Urate (module M00958, complete in this genome)]
Step 1: AMP => IMP. Reaction R00181. No gene is listed for this step.
Step 2: IMP => Inosine. IMP + H2O <=> Inosine + Orthophosphate (R01126, EC 3.1.3.5). Catalysed by 5'/3'-nucleotidase: RHPLAN_34390; 5'-nucleotidase / UDP-sugar diphosphatase: RHPLAN_16970.
Step 3: From the substrate of step 1: AMP => Adenosine. AMP + H2O <=> Adenosine + Orthophosphate (R00183, EC 3.1.3.5). Catalysed by 5'/3'-nucleotidase: RHPLAN_34390; 5'-nucleotidase / UDP-sugar diphosphatase: RHPLAN_16970.
Step 4: Adenosine => Inosine. Adenosine + H2O <=> Inosine + Ammonia (R01560, EC 3.5.4.4). Catalysed by purine-nucleoside/S-methyl-5'-thioadenosine phosphorylase / adenosine deaminase: RHPLAN_14860.
Step 5: Inosine <=> Hypoxanthine. Inosine + Orthophosphate <=> Hypoxanthine + alpha-D-Ribose 1-phosphate (R01863, EC 2.4.2.1). Catalysed by purine-nucleoside/S-methyl-5'-thioadenosine phosphorylase / adenosine deaminase: RHPLAN_14860.
Step 6: Hypoxanthine => Xanthine. Hypoxanthine + NAD+ + H2O <=> Xanthine + NADH + H+ (R01768, EC 1.17.1.4). Catalysed by xanthine dehydrogenase YagR molybdenum-binding subunit: RHPLAN_06460, RHPLAN_22530; xanthine dehydrogenase YagS FAD-binding subunit: RHPLAN_06470, RHPLAN_22520; xanthine dehydrogenase YagT iron-sulfur-binding subunit: RHPLAN_06480, RHPLAN_22510.
Step 7: Xanthine => Urate. Xanthine + NAD+ + H2O <=> Urate + NADH + H+ (R02103, EC 1.17.1.4). Catalysed by xanthine dehydrogenase YagR molybdenum-binding subunit: RHPLAN_06460, RHPLAN_22530; xanthine dehydrogenase YagS FAD-binding subunit: RHPLAN_06470, RHPLAN_22520; xanthine dehydrogenase YagT iron-sulfur-binding subunit: RHPLAN_06480, RHPLAN_22510.

[Adenine ribonucleotide biosynthesis, IMP => ADP,ATP (module M00049, complete in this genome)]
Step 1: IMP => N6-(1,2-Dicarboxyethyl)-AMP. GTP + IMP + L-Aspartate <=> GDP + Orthophosphate + N6-(1,2-Dicarboxyethyl)-AMP (R01135, EC 6.3.4.4). Catalysed by adenylosuccinate synthase: RHPLAN_59900.
Step 2: N6-(1,2-Dicarboxyethyl)-AMP => AMP. N6-(1,2-Dicarboxyethyl)-AMP <=> Fumarate + AMP (R01083, EC 4.3.2.2). Catalysed by adenylosuccinate lyase: RHPLAN_32290.
Step 3: AMP <=> ADP. ATP + AMP <=> 2 ADP (R00127, EC 2.7.4.3). Catalysed by adenylate kinase: RHPLAN_41530.
Step 4: ADP <=> ATP. ATP + NDP <=> ADP + Nucleoside triphosphate (R00331, EC 2.7.4.6). Catalysed by nucleoside-diphosphate kinase: RHPLAN_44740.

[Guanine ribonucleotide degradation, GMP => Urate (module M00959, complete in this genome)]
Step 1: GMP => Guanosine. GMP + H2O <=> Guanosine + Orthophosphate (R01227, EC 3.1.3.5). Catalysed by 5'/3'-nucleotidase: RHPLAN_34390; 5'-nucleotidase / UDP-sugar diphosphatase: RHPLAN_16970.
Step 2: Guanosine <=> Guanine. Guanosine + Orthophosphate <=> Guanine + alpha-D-Ribose 1-phosphate (R02147, EC 2.4.2.1). Catalysed by purine-nucleoside/S-methyl-5'-thioadenosine phosphorylase / adenosine deaminase: RHPLAN_14860.
Step 3: Guanine => Xanthine. Guanine + H2O <=> Xanthine + Ammonia (R01676, EC 3.5.4.3). Catalysed by guanine deaminase: RHPLAN_18220.
Step 4: Xanthine => Urate. Reaction R02103 (RHPLAN_06460, RHPLAN_22530, RHPLAN_06470, RHPLAN_22520, RHPLAN_06480, RHPLAN_22510), as in step 7 of module M00958.

[Deoxyribonucleotide biosynthesis, ADP/GDP/CDP/UDP => dATP/dGTP/dCTP/dUTP (module M00053, partly present)]
Step 1: ADP => dADP. dADP + Thioredoxin disulfide + H2O <=> Thioredoxin + ADP (R02017, EC 1.17.4.1). Catalysed by ribonucleoside-diphosphate reductase alpha chain: RHPLAN_43870.
Step 2: dADP <=> dATP. ATP + dADP <=> ADP + dATP (R01137, EC 2.7.4.6). Catalysed by nucleoside-diphosphate kinase: RHPLAN_44740.
Step 3: New starting compound: GDP => dGDP. dGDP + Thioredoxin disulfide + H2O <=> GDP + Thioredoxin (R02019, EC 1.17.4.1). Catalysed by ribonucleoside-diphosphate reductase alpha chain: RHPLAN_43870.
Step 4: dGDP <=> dGTP. ATP + dGDP <=> ADP + dGTP (R01857, EC 2.7.4.6). Catalysed by nucleoside-diphosphate kinase: RHPLAN_44740.
Step 5: New starting compound: CDP => dCDP. dCDP + Thioredoxin disulfide + H2O <=> Thioredoxin + CDP (R02024, EC 1.17.4.1). Catalysed by ribonucleoside-diphosphate reductase alpha chain: RHPLAN_43870.
Step 6: dCDP <=> dCTP. ATP + dCDP <=> ADP + dCTP (R02326, EC 2.7.4.6). Catalysed by nucleoside-diphosphate kinase: RHPLAN_44740.
Step 7: New starting compound: UDP <=> dUDP. dUDP + Thioredoxin disulfide + H2O <=> Thioredoxin + UDP (R02018, EC 1.17.4.1). Catalysed by ribonucleoside-diphosphate reductase alpha chain: RHPLAN_43870.
Step 8: dUDP <=> dUTP. ATP + dUDP <=> ADP + dUTP (R02331, EC 2.7.4.6). Catalysed by nucleoside-diphosphate kinase: RHPLAN_44740.

[Pyrimidine deoxyribonucleotide biosynthesis, UDP => dTTP (module M00938, partly present)]
Step 1: UDP <=> dUDP. Reaction R02018 (RHPLAN_43870), as in step 7 of module M00053.
Step 2: dUDP <=> dUTP. Reaction R02331 (RHPLAN_44740), as in step 8 of module M00053.
Step 3: dUTP => dUMP. dUTP + H2O <=> dUMP + Diphosphate (R02100, EC 3.6.1.23). Catalysed by dUTP diphosphatase: RHPLAN_03440.
Step 4: dUMP => dTMP. dUMP + 5,10-Methylenetetrahydrofolate <=> Dihydrofolate + dTMP (R02101, EC 2.1.1.45). Catalysed by thymidylate synthase: RHPLAN_57510.
Step 5: dTMP => dTDP. ATP + dTMP <=> ADP + dTDP (R02094, EC 2.7.4.9). Catalysed by dTMP kinase: RHPLAN_39850.
Step 6: dTDP <=> dTTP. ATP + dTDP <=> ADP + dTTP (R02093, EC 2.7.4.6). Catalysed by nucleoside-diphosphate kinase: RHPLAN_44740.

[Further reactions]
- Adenine <=> AMP. AMP + Diphosphate <=> Adenine + 5-Phospho-alpha-D-ribose 1-diphosphate (R00190, EC 2.4.2.7). Catalysed by adenine phosphoribosyltransferase: RHPLAN_24860.
- dGTP => Deoxyguanosine. dGTP + H2O <=> Deoxyguanosine + Triphosphate (R01856, EC 3.1.5.1). Catalysed by dGTPase: RHPLAN_34290.
- dGMP => Deoxyguanosine. dGMP + H2O <=> Deoxyguanosine + Orthophosphate (R01968, EC 3.1.3.5, 3.1.3.89). Catalysed by 5'/3'-nucleotidase: RHPLAN_34390; 5'-nucleotidase: RHPLAN_25440; 5'-nucleotidase / UDP-sugar diphosphatase: RHPLAN_16970.
- Guanine => GMP. GMP + Diphosphate <=> Guanine + 5-Phospho-alpha-D-ribose 1-diphosphate (R01229, EC 2.4.2.22). Catalysed by xanthine phosphoribosyltransferase: RHPLAN_43240.
- dGMP <=> dGDP. ATP + dGMP <=> ADP + dGDP (R02090, EC 2.7.4.8). Catalysed by guanylate kinase: RHPLAN_44860.
- Cytosine => Uracil. Cytosine + H2O <=> Uracil + Ammonia (R00974, EC 3.5.4.1). Catalysed by cytosine/creatinine deaminase: RHPLAN_14640, RHPLAN_22380, RHPLAN_70520.
- Uracil => UMP. UMP + Diphosphate <=> Uracil + 5-Phospho-alpha-D-ribose 1-diphosphate (R00966, EC 2.4.2.9). Catalysed by uracil phosphoribosyltransferase: RHPLAN_55130.
- UMP => Uridine. UMP + H2O <=> Uridine + Orthophosphate (R00963, EC 3.1.3.5). Catalysed by 5'/3'-nucleotidase: RHPLAN_34390; 5'-nucleotidase / UDP-sugar diphosphatase: RHPLAN_16970.
- CMP => Cytidine. CMP + H2O <=> Cytidine + Orthophosphate (R00511, EC 3.1.3.5). Catalysed by 5'/3'-nucleotidase: RHPLAN_34390; 5'-nucleotidase / UDP-sugar diphosphatase: RHPLAN_16970.
- CMP <=> CDP. ATP + CMP <=> ADP + CDP (R00512, EC 2.7.4.25). Catalysed by CMP/dCMP kinase: RHPLAN_03660.
- Cytidine => Uridine. Cytidine + H2O <=> Uridine + Ammonia (R01878, EC 3.5.4.5). Catalysed by cytidine deaminase: RHPLAN_18680.
- dUMP => dUDP. ATP + dUMP <=> ADP + dUDP (R02098, EC 2.7.4.9). Catalysed by dTMP kinase: RHPLAN_39850.
- dUMP => Deoxyuridine. dUMP + H2O <=> Deoxyuridine + Orthophosphate (R02102, EC 3.1.3.5, 3.1.3.89). Catalysed by 5'/3'-nucleotidase: RHPLAN_34390; 5'-nucleotidase: RHPLAN_25440; 5'-nucleotidase / UDP-sugar diphosphatase: RHPLAN_16970.
- dCMP => Deoxycytidine. dCMP + H2O <=> Deoxycytidine + Orthophosphate (R01664, EC 3.1.3.5, 3.1.3.89). Catalysed by 5'/3'-nucleotidase: RHPLAN_34390; 5'-nucleotidase: RHPLAN_25440; 5'-nucleotidase / UDP-sugar diphosphatase: RHPLAN_16970.
- dCMP <=> dCDP. ATP + dCMP <=> ADP + dCDP (R01665, EC 2.7.4.25). Catalysed by CMP/dCMP kinase: RHPLAN_03660.
- Deoxycytidine => Deoxyuridine. Deoxycytidine + H2O <=> Deoxyuridine + Ammonia (R02485, EC 3.5.4.5). Catalysed by cytidine deaminase: RHPLAN_18680.
- dCTP => dUTP. dCTP + H2O <=> dUTP + Ammonia (R02325, EC 3.5.4.13). Catalysed by dCTP deaminase: RHPLAN_64590.
- dTMP => Thymidine. dTMP + H2O <=> Thymidine + Orthophosphate (R01569, EC 3.1.3.5, 3.1.3.89). Catalysed by 5'/3'-nucleotidase: RHPLAN_34390; 5'-nucleotidase: RHPLAN_25440; 5'-nucleotidase / UDP-sugar diphosphatase: RHPLAN_16970.
- Thymidine <=> Thymine. Thymidine + Orthophosphate <=> Thymine + 2-Deoxy-D-ribose 1-phosphate (R01570, EC 2.4.2.4). Catalysed by thymidine phosphorylase: RHPLAN_00490, RHPLAN_54460.
- dTTP => dTMP. dTTP + H2O <=> dTMP + Diphosphate (R11323, EC 3.6.1.9, 3.6.1.-). Catalysed by nucleoside triphosphate diphosphatase: RHPLAN_39750; nucleoside triphosphate pyrophosphatase: RHPLAN_02470, RHPLAN_63350.
- Adenosine <=> Adenine. Adenosine + Orthophosphate <=> Adenine + alpha-D-Ribose 1-phosphate (R01561, EC 2.4.2.1). Catalysed by purine-nucleoside/S-methyl-5'-thioadenosine phosphorylase / adenosine deaminase: RHPLAN_14860.
- Xanthine => Xanthosine 5'-phosphate. Xanthosine 5'-phosphate + Diphosphate <=> Xanthine + 5-Phospho-alpha-D-ribose 1-diphosphate (R02142, EC 2.4.2.22). Catalysed by xanthine phosphoribosyltransferase: RHPLAN_43240.
- Xanthosine 5'-phosphate => Xanthosine. Xanthosine 5'-phosphate + H2O <=> Xanthosine + Orthophosphate (R02719, EC 3.1.3.5). Catalysed by 5'/3'-nucleotidase: RHPLAN_34390; 5'-nucleotidase / UDP-sugar diphosphatase: RHPLAN_16970.
- ATP => AMP. ATP + H2O <=> AMP + Diphosphate (R00087, EC 3.6.1.9). Catalysed by nucleoside triphosphate diphosphatase: RHPLAN_39750.
- GTP => GMP. GTP + H2O <=> GMP + Diphosphate (R00426, EC 3.6.1.9). Catalysed by nucleoside triphosphate diphosphatase: RHPLAN_39750.
- UTP => UMP. UTP + H2O <=> UMP + Diphosphate (R00662, EC 3.6.1.9, 3.6.1.-). Catalysed by nucleoside triphosphate diphosphatase: RHPLAN_39750; nucleoside triphosphate pyrophosphatase: RHPLAN_02470, RHPLAN_63350.
- CTP => CMP. CTP + H2O <=> CMP + Diphosphate (R00515, EC 3.6.1.9, 3.6.1.-). Catalysed by nucleoside triphosphate diphosphatase: RHPLAN_39750; nucleoside triphosphate pyrophosphatase: RHPLAN_02470, RHPLAN_63350.
- XTP => Xanthosine 5'-phosphate. XTP + H2O <=> Xanthosine 5'-phosphate + Diphosphate (R02720, EC 3.6.1.66). Catalysed by XTP/dITP diphosphohydrolase: RHPLAN_02880.
- dIDP <=> dITP. ATP + dIDP <=> ADP + dITP (R03530, EC 2.7.4.6). Catalysed by nucleoside-diphosphate kinase: RHPLAN_44740.
- dITP => 2'-Deoxyinosine 5'-phosphate. dITP + H2O <=> 2'-Deoxyinosine 5'-phosphate + Diphosphate (R03531, EC 3.6.1.66). Catalysed by XTP/dITP diphosphohydrolase: RHPLAN_02880.
- 2'-Deoxyinosine 5'-phosphate => Deoxyinosine. 2'-Deoxyinosine 5'-phosphate + H2O <=> Deoxyinosine + Orthophosphate (R12958, EC 3.1.3.5, 3.1.3.89). Catalysed by 5'/3'-nucleotidase: RHPLAN_34390; 5'-nucleotidase: RHPLAN_25440; 5'-nucleotidase / UDP-sugar diphosphatase: RHPLAN_16970.
- IDP <=> ITP. ATP + IDP <=> ADP + ITP (R00722, EC 2.7.4.6). Catalysed by nucleoside-diphosphate kinase: RHPLAN_44740.
- dAMP <=> dADP. ATP + dAMP <=> ADP + dADP (R01547, EC 2.7.4.3). Catalysed by adenylate kinase: RHPLAN_41530.
- dAMP => Deoxyadenosine. dAMP + H2O <=> Deoxyadenosine + Orthophosphate (R02088, EC 3.1.3.5, 3.1.3.89). Catalysed by 5'/3'-nucleotidase: RHPLAN_34390; 5'-nucleotidase: RHPLAN_25440; 5'-nucleotidase / UDP-sugar diphosphatase: RHPLAN_16970.

[Modules complete in this genome]
- Adenine ribonucleotide biosynthesis, IMP => ADP,ATP (M00049)
- Guanine ribonucleotide biosynthesis, IMP => GDP,GTP (M00050)
- Pyrimidine ribonucleotide biosynthesis, UMP => UDP/UTP,CDP/CTP (M00052)
- Guanine ribonucleotide degradation, GMP => Urate (M00959)
- Adenine ribonucleotide degradation, AMP => Urate (M00958)
